One subsystem of SI3_iJN1411final_flux_w_rhamnolipid_biosynthesis (liaochen1988/Source_code_for_Pseudomonas_Metabolomics_Paper), a genome-scale metabolic model of Pseudomonas putida KT2440: 7 reactions and 11 genes.
The model file names no subsystems; reactions are grouped by the subsystem or pathway that their identifiers have in BiGG, VMH, KEGG or MetaCyc, so a group may be only a fragment of its pathway.

- L Glutamate [periplasm] + H [periplasm] -> L Glutamate [cytosol] + H [cytosol]. L glutamate transport via proton symport reversible periplasm, encoded by PP_0137.
- ATP [cytosol] + H2O [cytosol] + Mn2 [periplasm] -> ADP [cytosol] + H [cytosol] + Mn2 [cytosol] + Phosphate [cytosol]. manganese transport via ABC system periplasm, encoded by PP_3801 and PP_3802 and PP_3803.
- H [periplasm] + Sodium [cytosol] <-> H [cytosol] + Sodium [periplasm]. sodium proton antiporter HNA is 11 periplasm, encoded by PP_1587 or PP_4974.
- Phenylacetic acid [extra_organism] <-> Phenylacetic acid [periplasm]. Phenylacetic acid transport via outer membrane porin, encoded by PP_3271.
- 3 Sodium [periplasm] + Phosphate [periplasm] -> 3 Sodium [cytosol] + Phosphate [cytosol]. phosphate transport inout via three Na symporter periplasm, encoded by PP_0145. Closed in the default model.
- H [periplasm] + L Proline [periplasm] -> H [cytosol] + L Proline [cytosol]. L proline transport in via proton symport periplam, encoded by PP_2914 or PP_5031 or PP_1059.
- H [periplasm] + Uridine [periplasm] <-> H [cytosol] + Uridine [cytosol]. uridine transport in via proton symport reversible periplasm, no gene assigned.

Genes: PP_0137, PP_3801, PP_3802, PP_3803, PP_1587, PP_4974, PP_3271, PP_0145, PP_2914, PP_5031, PP_1059

Subsystem: Transport, periplasmatic